One subsystem of KBase model GCF_000445425.4, a genome-scale metabolic model of Borrelia miyamotoi LB-2001: 5 reactions and 3 genes.
The model file names no subsystems; reactions are grouped by the subsystem or pathway that their identifiers have in BiGG, VMH, KEGG or MetaCyc, so a group may be only a fragment of its pathway.

- NADH + H+ + Menaquinone 8 -> NAD + Menaquinol 8 in the cytosol. NADH dehydrogenase (menaquinone-8 & 0 protons) (EC 1.6.5.3), encoded by I871_RS03590.
- NADH + H+ + 2-Demethylmenaquinone 8 -> NAD + 2-Demethylmenaquinol 8 in the cytosol. quinone reductase (EC 1.6.5.2, 1.6.5.3), encoded by I871_RS03590.
- L-Lactate + Ubiquinone-8 -> Pyruvate + Ubiquinol-8 in the cytosol. lactate oxidation (EC 1.1.2.3), encoded by I871_RS00415.
- Glycerol-3-phosphate + Menaquinone 8 -> Glycerone-phosphate + Menaquinol 8 in the cytosol. glycerol-3-phosphate dehydrogenase (menaquinone-8) (EC 1.1.99.5), encoded by I871_RS01175.
- L-Lactate + Menaquinone 8 -> Pyruvate + Menaquinol 8 in the cytosol. L-Lactate dehydrogenase (menaquinone) (EC 1.1.2.3), encoded by I871_RS00415.

Subsystem: Oxidative Phosphorylation